One subsystem of iCHO2291_ec (LewisLabUCSD/iCHO3K), a genome-scale metabolic model of an organism or community that the file does not name: 31 reactions and 25 genes.

- Dolichyl phosphate D-mannose + glucosaminyl-acylphosphatidylinositol => H+ + dolichyl phosphate(2-) + mannosyl-glucosaminyl-acylphosphatidylinositiol (H2) in the endoplasmic_reticulum. GlcN-acylPI mannosyltransferase, endoplasmic reticulum (EC 2.4.1.-), encoded by (100764842) and (100761026).
- mannosyl-glucosaminyl-acylphosphatidylinositiol (H2) + phosphatidylethanolamine => diglyceride + phosphoethanolaminyl-mannosyl-glucosylaminyl-acylphosphatidylinositol (H5) in the endoplasmic_reticulum. H2 phosphoethanolaminyl transferase, endoplasmic reticulum (EC 2.7.-.-), encoded by 100751357.
- Dolichyl phosphate D-mannose + phosphoethanolaminyl-mannosyl-glucosylaminyl-acylphosphatidylinositol (H5) => (mannosyl),(phosphoethanolaminyl)-mannosyl-glucosylaminyl-acylphosphatidylinositol (B) + H+ + dolichyl phosphate(2-) in the endoplasmic_reticulum. H5 mannosyltransferase, endoplasmic reticulum (EC 2.4.1.-), encoded by 100770177.
- Dolichyl phosphate D-mannose + (mannosyl),(phosphoethanolaminyl)-mannosyl-glucosylaminyl-acylphosphatidylinositol (B) => H+ + dolichyl phosphate(2-) + (dimannosyl),(phosphoethanolaminyl)-mannosyl-glucosylaminyl-acylphosphatidylinositol (H6) in the endoplasmic_reticulum. B mannosyltransferase, endoplasmic reticulum (EC 2.4.1.-), encoded by 100768002.
- (dimannosyl),(phosphoethanolaminyl)-mannosyl-glucosylaminyl-acylphosphatidylinositol (H6) + phosphatidylethanolamine => diglyceride + (phosphoethanolaminyl-dimannosyl),(phosphoethanolaminyl)-mannosyl-glucosaminyl-acylphosphatidylinositol (H7) in the endoplasmic_reticulum. H6 phosphoethanolaminyl transferase, endoplasmic reticulum (EC 2.-.-.-), encoded by (100774971) and (100764893).
- (phosphoethanolaminyl-dimannosyl),(phosphoethanolaminyl)-mannosyl-glucosaminyl-acylphosphatidylinositol (H7) + glycophosphatidylinositol (GPI)-anchored protein precursor => glycophosphatidylinositol (GPI) signal sequence (C-terminal peptide) + (phosphoethanolaminyl-dimannosyl),(phosphoethanolaminyl)-mannosyl-glucosaminyl-acylphosphatidylinositol in the endoplasmic_reticulum. H7' transamidase, endoplasmic reticulum (EC 3.-.-.-), encoded by (100689380) and (100766326) and (100761996) and (100761041) and (100765538).
- H2O + (phosphoethanolaminyl-dimannosyl),(phosphoethanolaminyl)-mannosyl-glucosaminyl-acylphosphatidylinositol => H+ + deacylated-(phosphoethanolaminyl-dimannosyl),(phosphoethanolaminyl)-mannosyl-glucosaminyl-acylphosphatidylinositol + Hexadecanoate (n-C16:0) in the endoplasmic_reticulum. glycophosphatidylinositol (GPI) deacylase, endoplasmic reticulum (EC 3.1.-.-), encoded by 100761032.
- phosphatidylethanolamine + (phosphoethanolaminyl-dimannosyl),(phosphoethanolaminyl)-mannosyl-glucosaminyl-acylphosphatidylinositol (H7) => diglyceride + {[PE-Man-],[PE-]Man},{PE-}Man-GlcN-acylPI in the endoplasmic_reticulum. H7 phosphoethanolaminyl transferase, endoplasmic reticulum (EC 2.-.-.-), encoded by (100764893) and (100765524).
- Dolichyl phosphate D-mannose + {[PE-Man-],[PE-]Man},{PE-}Man-GlcN-acylPI => H+ + dolichyl phosphate(2-) + mannosyl-3-(phosphoethanolaminyl-mannosyl)-glucosaminyl-acylphosphatidylinositol (M4A) in the endoplasmic_reticulum. H8 mannosyltransferase, endoplasmic reticulum (EC 2.4.1.-), encoded by 100750622.
- {[PE-Man-],[PE-]Man},{PE-}Man-GlcN-acylPI + glycophosphatidylinositol (GPI)-anchored protein precursor => glycophosphatidylinositol (GPI) signal sequence (C-terminal peptide) + {[(Prot-PE-Man),(PE)-Man],[PE]}-Man-GlcN-acylPI in the endoplasmic_reticulum. H8 transamidase, endoplasmic reticulum (EC 3.-.-.-), encoded by (100761996) and (100766326) and (100689380) and (100761041) and (100765538).
- H2O + {[(Prot-PE-Man),(PE)-Man],[PE]}-Man-GlcN-acylPI => H+ + deacylated-glycophosphatidylinositol (GPI)-anchored protein + Hexadecanoate (n-C16:0) in the endoplasmic_reticulum. glycophosphatidylinositol (GPI) deacylase, endoplasmic reticulum (EC 3.1.-.-), encoded by 100761032.
- Dolichyl phosphate D-mannose + (phosphoethanolaminyl-dimannosyl),(phosphoethanolaminyl)-mannosyl-glucosaminyl-acylphosphatidylinositol (H7) => H+ + dolichyl phosphate(2-) + ({[(mannosyl),(phosphoethanolaminyl)]-dimannosyl},{phosphoethanolaminyl})-mannosyl-glucosaminyl-acylphosphatidylinositol (M4B) in the endoplasmic_reticulum. H7 mannosyltransferase, endoplasmic reticulum (EC 2.4.1.-), encoded by 100750622.
- phosphatidylethanolamine + ({[(mannosyl),(phosphoethanolaminyl)]-dimannosyl},{phosphoethanolaminyl})-mannosyl-glucosaminyl-acylphosphatidylinositol (M4B) => diglyceride + mannosyl-3-(phosphoethanolaminyl-mannosyl)-glucosaminyl-acylphosphatidylinositol (M4A)) in the endoplasmic_reticulum. M4B phosphoethanolaminyl transferase, endoplasmic reticulum (EC 2.-.-.-), encoded by (100764893) and (100765524).
- glycophosphatidylinositol (GPI)-anchored protein precursor + mannosyl-3-(phosphoethanolaminyl-mannosyl)-glucosaminyl-acylphosphatidylinositol (M4A)) => glycophosphatidylinositol (GPI) signal sequence (C-terminal peptide) + mannosyl-3-(phosphoethanolaminyl-mannosyl)-glucosaminyl-acylphosphatidylinositol-Protein (M4A) in the endoplasmic_reticulum. M4A transamidase, endoplasmic reticulum (EC 3.-.-.-), encoded by (100761996) and (100766326) and (100689380) and (100761041).
- glycophosphatidylinositol (GPI)-anchored protein precursor + ({[(mannosyl),(phosphoethanolaminyl)]-dimannosyl},{phosphoethanolaminyl})-mannosyl-glucosaminyl-acylphosphatidylinositol (M4B) => glycophosphatidylinositol (GPI) signal sequence (C-terminal peptide) + ({[(mannosyl),(phosphoethanolaminyl)]-dimannosyl},{phosphoethanolaminyl})-mannosyl-glucosaminyl-acylphosphatidylinositol-Protein (M4B) in the endoplasmic_reticulum. M4B transamidase, endoplasmic reticulum (EC 3.-.-.-), encoded by (100761996) and (100689380) and (100766326) and (100761041) and (100765538).
- Dolichyl phosphate D-mannose + (dimannosyl),(phosphoethanolaminyl)-mannosyl-glucosylaminyl-acylphosphatidylinositol (H6) => H+ + dolichyl phosphate(2-) + (trimannosyl),(phosphoethanolaminyl)-mannosyl-glucosaminyl-acylphosphatidylinositol (M4C) in the endoplasmic_reticulum. H6 mannosyltransferase, endoplasmic reticulum (EC 2.4.1.-), encoded by 100750622.
- phosphatidylethanolamine + (trimannosyl),(phosphoethanolaminyl)-mannosyl-glucosaminyl-acylphosphatidylinositol (M4C) => diglyceride + ({[(mannosyl),(phosphoethanolaminyl)]-dimannosyl},{phosphoethanolaminyl})-mannosyl-glucosaminyl-acylphosphatidylinositol (M4B) in the endoplasmic_reticulum. M4C phosphoethanolaminyl transferase, endoplasmic reticulum (EC 2.-.-.-), encoded by 100774971 and 100764893.
- Dolichyl phosphate D-mannose + mannosyl-glucosaminyl-acylphosphatidylinositiol (H2) => H+ + dolichyl phosphate(2-) + dimannosyl-glucosaminyl-acylphosphatidylinositol (H3) in the endoplasmic_reticulum. H2 mannosyltransferase, endoplasmic reticulum (EC 2.4.1.-), encoded by 100770177.
- phosphatidylethanolamine + dimannosyl-glucosaminyl-acylphosphatidylinositol (H3) => (mannosyl),(phosphoethanolaminyl)-mannosyl-glucosylaminyl-acylphosphatidylinositol (B) + diglyceride in the endoplasmic_reticulum. H3 phosphoethanolaminyl transferase, endoplasmic reticulum (EC 2.7.-.-), encoded by 100751357.
- Dolichyl phosphate D-mannose + dimannosyl-glucosaminyl-acylphosphatidylinositol (H3) => H+ + dolichyl phosphate(2-) + trimannosyl-glucosaminyl-acylphosphatidylinositol (H4) in the endoplasmic_reticulum. H3 mannosyltransferase, endoplasmic reticulum (EC 2.4.1.-), encoded by 100768002.
- phosphatidylethanolamine + trimannosyl-glucosaminyl-acylphosphatidylinositol (H4) => diglyceride + phosphoethanolaminyl-trimannosyl-glucosaminyl-acylphosphatidylinositol (H6') in the endoplasmic_reticulum. H4 phosphoethanolaminyl transferase, endoplasmic reticulum (EC 2.-.-.-), encoded by (100774971) and (100764893).
- phosphatidylethanolamine + phosphoethanolaminyl-trimannosyl-glucosaminyl-acylphosphatidylinositol (H6') => diglyceride + (phosphoethanolaminyl-mannosyl),(phosphoethanolaminyl)-dimannosyl-glucosaminyl-acylphosphatidylinositol (H7') in the endoplasmic_reticulum. H6' phosphoethanolaminyl transferase, endoplasmic reticulum (EC 2.-.-.-), encoded by 100764893.
- phosphatidylethanolamine + (phosphoethanolaminyl-mannosyl),(phosphoethanolaminyl)-dimannosyl-glucosaminyl-acylphosphatidylinositol (H7') => diglyceride + {[PE-Man-],[PE-]Man},{PE-}Man-GlcN-acylPI in the endoplasmic_reticulum. H7' phosphoethanolaminyl transferase, endoplasmic reticulum (EC 2.7.-.-), encoded by 100751357.
- phosphatidylethanolamine + phosphoethanolaminyl-trimannosyl-glucosaminyl-acylphosphatidylinositol (H6') => diglyceride + (phosphoethanolaminyl-dimannosyl),(phosphoethanolaminyl)-mannosyl-glucosaminyl-acylphosphatidylinositol (H7) in the endoplasmic_reticulum. H6' phosphoethanolaminyl transferase, endoplasmic reticulum (EC 2.7.-.-), encoded by 100751357.
- phosphatidylethanolamine + trimannosyl-glucosaminyl-acylphosphatidylinositol (H4) => (dimannosyl),(phosphoethanolaminyl)-mannosyl-glucosylaminyl-acylphosphatidylinositol (H6) + diglyceride in the endoplasmic_reticulum. H4 phosphoethanolaminyl transferase, endoplasmic reticulum (EC 2.7.-.-), encoded by 100751357.
- H2O + 1-phosphatidyl-1D-myo-inositol 3,5-bisphosphate(5-) => phosphate + 1-phosphatidyl-1D-myo-inositol 5-phosphate(3-) in the cytoplasm. phosphatidylinositol-3,5-bisphosphate 3-phosphatase (EC 3.1.3.95), encoded by 100750781.
- H2O + 1-phosphatidyl-1D-myo-inositol 3-phosphate(3-) => phosphate + 1-phosphatidyl-1D-myo-inositol(1-) in the cytoplasm. phosphatidylinositol-3-phosphate 3-phosphatase (EC 3.1.3.95), encoded by 100750781.
- 1-phosphatidyl-1D-myo-inositol(1-) + UDP-N-acetyl-alpha-D-glucosamine(2-) => H+ + 6-(N-acetyl-alpha-D-glucosaminyl)-1-phosphatidyl-1D-myo-inositol(1-) + UDP in the cytoplasm. phosphatidylinositol N-acetylglucosaminyltransferase (EC 2.4.1.198), encoded by (100763403) and (100772999) and (100760756) and (100773712) and (100769477) and (100769454) and (100752242).
- H2O + 6-(N-acetyl-alpha-D-glucosaminyl)-1-phosphatidyl-1D-myo-inositol(1-) => acetate + 6-(alpha-D-glucosaminyl)-1-phosphatidyl-1D-myo-inositol in the cytoplasm. N-acetylglucosaminylphosphatidylinositol deacetylase (EC 3.5.1.89), encoded by 100752487.
- 6-(alpha-D-glucosaminyl)-1-phosphatidyl-1D-myo-inositol + Palmitoyl-CoA (n-C16:0CoA) => CoA + glucosaminyl-acylphosphatidylinositol in the cytoplasm. glucosaminylphosphatidyl inositol acetyltransferase (EC 2.3.-.-), encoded by 100759511.
- H2O + 1-phosphatidyl-1D-myo-inositol 4-phosphate(3-) => 1-phosphatidyl-1D-myo-inositol(1-) + phosphate in the nucleus. phosphatidylinositol-4-phosphate 4-phosphatase, nuclear, no gene assigned.

Subsystem: PHOSPHATIDYLINOSITOL PHOSPHATE/GLYCOSYLPHOSPHATIDYLINOSITOL (GPI)-ANCHOR METABOLISM